ecModel_batch (SysBioChalmers/workshops): Biosynthesis of secondary metabolites (part 1 of 8)
Organism: Saccharomyces cerevisiae S288C
1125 reactions and 293 genes.

reaction | equation | compartment | EC | gene rule | PMID
r_0019No1: 2-dehydropantoate 2-reductase (No1) | 2-dehydropantoate + H+ + NADPH + 1.1111e-05 prot_P38787 → (R)-pantoate + NADP(+) | cytoplasm | - | PAN5 [YHR063C] | -
r_0843No1: pantothenate synthase (No1) | (R)-pantoate + ATP + beta-alanine + 0.0017361 prot_P40459 → (R)-pantothenate + AMP + diphosphate + H+ | cytoplasm | - | PAN6 [YIL145C] | -
r_0173No1: aldehyde dehydrogenase (acetaldehyde, NADP) (No1) | acetaldehyde + H2O + NADP(+) + 1.2626e-05 prot_P54115 → acetate + 2 H+ + NADPH | cytoplasm | - | ALD6 [YPL061W] | -
arm_r_0112: acetyl-CoA synthetase (arm) | acetate + ATP + CoA → pmet_r_0112 | cytoplasm | - | ACS1 [YAL054C] or ACS2 [YLR153C] | -
r_0112No1: acetyl-CoA synthetase (No1) | pmet_r_0112 + 4.4516e-06 prot_Q01574 → acetyl-CoA + AMP + diphosphate | cytoplasm | - | ACS1 [YAL054C] | -
arm_r_0024: 2-isopropylmalate synthase (arm) | 3-methyl-2-oxobutanoate + acetyl-CoA + H2O → pmet_r_0024 | cytoplasm | - | LEU4 [YNL104C] or LEU9 [YOR108W] | -
r_0024No1: 2-isopropylmalate synthase (No1) | pmet_r_0024 + 2.0143e-05 prot_P06208 → 2-isopropylmalate + CoA + H+ | cytoplasm | - | LEU4 [YNL104C] | -
r_0023_REVNo1: 2-isopropylmalate hydratase (reversible) (No1) | 2-isopropylmalate + 2.9965e-05 prot_P07264 → 2-isopropylmaleic acid + H2O | cytoplasm | - | LEU1 [YGL009C] | -
r_0023No1: 2-isopropylmalate hydratase (No1) | 2-isopropylmaleic acid + H2O + 2.9965e-05 prot_P07264 → 2-isopropylmalate | cytoplasm | - | LEU1 [YGL009C] | -
r_0060_REVNo1: 3-isopropylmalate dehydratase (reversible) (No1) | 2-isopropylmaleic acid + H2O + 2.9965e-05 prot_P07264 → (2R,3S)-3-isopropylmalate | cytoplasm | - | LEU1 [YGL009C] | -
r_0060No1: 3-isopropylmalate dehydratase (No1) | (2R,3S)-3-isopropylmalate + 2.9965e-05 prot_P07264 → 2-isopropylmaleic acid + H2O | cytoplasm | - | LEU1 [YGL009C] | -
r_0061No1: 3-isopropylmalate dehydrogenase (No1) | (2R,3S)-3-isopropylmalate + NAD + 3.0694e-05 prot_P04173 → (2S)-2-isopropyl-3-oxosuccinate + H+ + NADH | cytoplasm | - | LEU2 [YCL018W] | -
r_0029No1: 2-oxo-4-methyl-3-carboxypentanoate decarboxylation (No1) | (2S)-2-isopropyl-3-oxosuccinate + H+ + 2.2474e-07 prot_P47176 → 4-methyl-2-oxopentanoate + CO2 | cytoplasm | - | BAT2 [YJR148W] | -
r_0072No1: 4-methyl-2-oxopentanoate decarboxylase (No1) | 4-methyl-2-oxopentanoate + H+ + 3.268e-05 prot_Q07471 → 3-methylbutanal + CO2 | cytoplasm | - | THI3 [YDL080C] | -
arm_r_0179: aldehyde dehydrogenase (isoamyl alcohol, NAD) (arm) | 3-methylbutanal + H+ + NADH → pmet_r_0179 | cytoplasm | - | ADH5 [YBR145W] or SFA1 [YDL168W] or ADH1 [YOL086C] | -
r_0179No1: aldehyde dehydrogenase (isoamyl alcohol, NAD) (No1) | 3.1281e-05 prot_P38113 + pmet_r_0179 → isoamylol + NAD | cytoplasm | - | ADH5 [YBR145W] | -
r_0179No2: aldehyde dehydrogenase (isoamyl alcohol, NAD) (No2) | 8.0515e-06 prot_P32771 + pmet_r_0179 → isoamylol + NAD | cytoplasm | - | SFA1 [YDL168W] | -
r_0179No3: aldehyde dehydrogenase (isoamyl alcohol, NAD) (No3) | 3.0864e-07 prot_P00330 + pmet_r_0179 → isoamylol + NAD | cytoplasm | - | ADH1 [YOL086C] | -
arm_r_0181: aldehyde dehydrogenase (isoamyl alcohol, NADP) (arm) | 3-methylbutanal + H+ + NADPH → pmet_r_0181 | cytoplasm | - | ADH7 [YCR105W] or ADH6 [YMR318C] | -
r_0181No1: aldehyde dehydrogenase (isoamyl alcohol, NADP) (No1) | 2.8993e-08 prot_P25377 + pmet_r_0181 → isoamylol + NADP(+) | cytoplasm | - | ADH7 [YCR105W] | -
r_0177No1: aldehyde dehydrogenase (indole-3-acetaldehyde, NADP) (No1) | H2O + indol-3-ylacetaldehyde + NADP(+) + 1.2626e-05 prot_P54115 → 2 H+ + indole-3-acetate + NADPH | cytoplasm | - | ALD6 [YPL061W] | -
r_0466No1: glucose 6-phosphate dehydrogenase (No1) | D-glucose 6-phosphate + NADP(+) + 4.3897e-07 prot_P11412 → 6-O-phosphono-D-glucono-1,5-lactone + H+ + NADPH | cytoplasm | - | ZWF1 [YNL241C] | -
arm_r_0091: 6-phosphogluconolactonase (arm) | 6-O-phosphono-D-glucono-1,5-lactone + H2O → pmet_r_0091 | cytoplasm | - | SOL4 [YGR248W] or SOL3 [YHR163W] | -
r_0091No1: 6-phosphogluconolactonase (No1) | pmet_r_0091 + 2.7778e-05 prot_P53315 → 6-phospho-D-gluconate + H+ | cytoplasm | - | SOL4 [YGR248W] | -
arm_r_0889: phosphogluconate dehydrogenase (arm) | 6-phospho-D-gluconate + NADP(+) → pmet_r_0889 | cytoplasm | - | GND2 [YGR256W] or GND1 [YHR183W] | -
r_0889No1: phosphogluconate dehydrogenase (No1) | pmet_r_0889 + 7.6313e-06 prot_P53319 → CO2 + D-ribulose 5-phosphate + NADPH | cytoplasm | - | GND2 [YGR256W] | -
r_0038No1: 3,4-dihydroxy-2-butanone-4-phosphate synthase (No1) | D-ribulose 5-phosphate + 3.9683e-05 prot_Q99258 → 2-hydroxy-3-oxobutyl phosphate + formate + H+ | cytoplasm | - | RIB3 [YDR487C] | -
r_0967No1: riboflavin synthase (No1) | 2-hydroxy-3-oxobutyl phosphate + 5-amino-6-(D-ribitylamino)uracil + 1.2025e-05 prot_P50861 → 6,7-dimethyl-8-(1-D-ribityl)lumazine + 2 H2O + phosphate | cytoplasm | - | RIB4 [YOL143C] | -
r_0968No1: riboflavin synthase (No1) | 2 6,7-dimethyl-8-(1-D-ribityl)lumazine + 0.020576 prot_P38145 → 5-amino-6-(D-ribitylamino)uracil + riboflavin | cytoplasm | - | RIB5 [YBR256C] | -
r_0965No1: riboflavin kinase (No1) | ATP + riboflavin + 0.0027778 prot_Q03778 → ADP + FMN + H+ | cytoplasm | - | FMN1 [YDR236C] | -
r_0440No1: FMN adenylyltransferase (No1) | ATP + FMN + H+ + 0.33548 prot_P38913 → diphosphate + FAD | cytoplasm | - | FAD1 [YDL045C] | -
r_0982No1: ribose-5-phosphate isomerase (No1) | D-ribulose 5-phosphate + 2.8935e-05 prot_Q12189 → ribose-5-phosphate | cytoplasm | - | RKI1 [YOR095C] | -
arm_r_0916: phosphoribosylpyrophosphate synthetase (arm) | ATP + ribose-5-phosphate → pmet_r_0916 | cytoplasm | - | (PRS1 [YKL181W] and PRS2 [YER099C]) or (PRS1 [YKL181W] and PRS3 [YHL011C]) or (PRS1 [YKL181W] and PRS4 [YBL068W]) or (PRS2 [YER099C] and PRS5 [YOL061W]) or (PRS4 [YBL068W] and PRS5 [YOL061W]) | -
r_0916No1: phosphoribosylpyrophosphate synthetase (No1) | pmet_r_0916 + 0.00042088 prot_P32895 + 0.00042088 prot_P38620 → AMP + H+ + PRPP | cytoplasm | - | PRS1 [YKL181W] and PRS2 [YER099C] | -
r_0202No1: anthranilate phosphoribosyltransferase (No1) | anthranilate + PRPP + 9.5785e-05 prot_P07285 → diphosphate + N-(5-phospho-beta-D-ribosyl)anthranilate | cytoplasm | - | TRP4 [YDR354W] | -
r_0913No1: phosphoribosylanthranilate isomerase (No1) | N-(5-phospho-beta-D-ribosyl)anthranilate + 4.0258e-06 prot_P00912 → 1-(2-carboxyphenylamino)-1-deoxy-D-ribulose 5-phosphate | cytoplasm | - | TRP1 [YDR007W] | -
r_0566No1: indole-3-glycerol-phosphate synthase (No1) | 1-(2-carboxyphenylamino)-1-deoxy-D-ribulose 5-phosphate + H+ + 2.5025e-05 prot_P00937 → 1-C-(indol-3-yl)glycerol 3-phosphate + CO2 + H2O | cytoplasm | - | TRP3 [YKL211C] | -
r_1055No1: tryptophan synthase (indoleglycerol phosphate) (No1) | 1-C-(indol-3-yl)glycerol 3-phosphate + L-serine + 3.58076e-07 prot_P00931 → glyceraldehyde 3-phosphate + H2O + L-tryptophan | cytoplasm | - | TRP5 [YGL026C] | -
arm_r_0486: glyceraldehyde-3-phosphate dehydrogenase (arm) | glyceraldehyde 3-phosphate + NAD + phosphate → pmet_r_0486 | cytoplasm | - | TDH3 [YGR192C] or TDH1 [YJL052W] or TDH2 [YJR009C] | -
r_0486No1: glyceraldehyde-3-phosphate dehydrogenase (No1) | pmet_r_0486 + 3.0525e-05 prot_P00359 → 1,3-bisphospho-D-glycerate + H+ + NADH | cytoplasm | - | TDH3 [YGR192C] | -
r_0356No1: diphosphoglyceromutase (No1) | 1,3-bisphospho-D-glycerate + 4.8225e-07 prot_P00950 → 2,3-bisphospho-D-glyceric acid + H+ | cytoplasm | - | GPM1 [YKL152C] | -
r_0356_REVNo1: diphosphoglyceromutase (reversible) (No1) | 2,3-bisphospho-D-glyceric acid + H+ + 4.8225e-07 prot_P00950 → 1,3-bisphospho-D-glycerate | cytoplasm | - | GPM1 [YKL152C] | -
r_0892No1: phosphoglycerate kinase (No1) | 1,3-bisphospho-D-glycerate + ADP + 5.1757e-07 prot_P00560 → 3-phosphonato-D-glycerate(3-) + ATP | cytoplasm | - | PGK1 [YCR012W] | -
arm_r_0893: phosphoglycerate mutase (arm) | 3-phosphonato-D-glycerate(3-) → pmet_r_0893 | cytoplasm | - | YOR283W or GPM1 [YKL152C] | -
r_0893No1: phosphoglycerate mutase (No1) | pmet_r_0893 + 3.3347e-07 prot_Q12040 → 2-phospho-D-glyceric acid | cytoplasm | - | YOR283W | -
arm_r_0366: enolase (arm) | 2-phospho-D-glyceric acid → pmet_r_0366 | cytoplasm | - | ERR2 [YPL281C] or ENO1 [YGR254W] or ENO2 [YHR174W] or ERR3 [YMR323W] or ERR1 [YOR393W] | -
r_0366No1: enolase (No1) | pmet_r_0366 + 1.2077e-06 prot_P0CX11 → H2O + phosphoenolpyruvate | cytoplasm | - | ERR2 [YPL281C] | -
arm_r_0042: 3-deoxy-D-arabino-heptulosonate 7-phosphate synthetase (arm) | D-erythrose 4-phosphate + H2O + phosphoenolpyruvate → pmet_r_0042 | cytoplasm | - | ARO4 [YBR249C] or ARO3 [YDR035W] | -
r_0042No1: 3-deoxy-D-arabino-heptulosonate 7-phosphate synthetase (No1) | 2.2769e-06 prot_P32449 + pmet_r_0042 → 7-phospho-2-dehydro-3-deoxy-D-arabino-heptonic acid + phosphate | cytoplasm | - | ARO4 [YBR249C] | -
r_0040No1: 3-dehydroquinate synthase (No1) | 7-phospho-2-dehydro-3-deoxy-D-arabino-heptonic acid + 8.9606e-07 prot_P08566 → 3-dehydroquinate + phosphate | cytoplasm | - | ARO1 [YDR127W] | -
r_0039No1: 3-dehydroquinate dehydratase (No1) | 3-dehydroquinate + 8.9606e-07 prot_P08566 → 3-dehydroshikimate + H2O | cytoplasm | - | ARO1 [YDR127W] | -
r_0996No1: shikimate dehydrogenase (No1) | 3-dehydroshikimate + H+ + NADPH + 2.898e-06 prot_P08566 → NADP(+) + shikimate | cytoplasm | - | ARO1 [YDR127W] | -
r_0659No1: isocitrate dehydrogenase (NADP) (No1) | isocitrate + NADP(+) + 4.7646e-06 prot_P41939 → 2-oxoglutarate + CO2 + NADPH | cytoplasm | - | IDP2 [YLR174W] | -
r_0216No1: aspartate transaminase (No1) | 2-oxoglutarate + L-aspartate + 8.6266e-07 prot_P23542 → L-glutamate + oxaloacetate | cytoplasm | - | AAT2 [YLR027C] | -
arm_r_0018: 2-aminoadipate transaminase (arm) | 2-oxoadipic acid + L-glutamate → pmet_r_0018 | cytoplasm | - | YER152C or ARO8 [YGL202W] or BNA3 [YJL060W] | -
r_0018No1: 2-aminoadipate transaminase (No1) | pmet_r_0018 + 1.8038e-07 prot_P10356 → 2-oxoglutarate + L-2-aminoadipate | cytoplasm | - | YER152C | -
r_0472No1: glutamate synthase (NADH2) (No1) | 2-oxoglutarate + H+ + L-glutamine + NADH + 3.9683e-06 prot_Q12680 → 2 L-glutamate + NAD | cytoplasm | - | GLT1 [YDL171C] | -
r_0469No1: glutamate decarboxylase (No1) | H+ + L-glutamate + 4.6874e-06 prot_Q04792 → CO2 + gamma-aminobutyrate | cytoplasm | - | GAD1 [YMR250W] | -
r_0479No1: glutamyl-tRNA synthetase (No1) | ATP + L-glutamate + tRNA(Glu) + 0.00019984 prot_P46655 → AMP + diphosphate + Glu-tRNA(Glu) | cytoplasm | - | GUS1 [YGL245W] | -
r_0538No1: histidinol-phosphate transaminase (No1) | 3-(imidazol-4-yl)-2-oxopropyl dihydrogen phosphate + L-glutamate + 8.9606e-08 prot_P07172 → 2-oxoglutarate + L-histidinol phosphate | cytoplasm | - | HIS5 [YIL116W] | -
r_0663No1: isoleucine transaminase (No1) | 2-oxoglutarate + L-isoleucine + 2.584e-07 prot_P47176 → (S)-3-methyl-2-oxopentanoate + L-glutamate | cytoplasm | - | BAT2 [YJR148W] | -
arm_r_0064: 3-methyl-2-oxopentanoate decarboxylase (arm) | (S)-3-methyl-2-oxopentanoate + H+ → pmet_r_0064 | cytoplasm | - | THI3 [YDL080C] or PDC6 [YGR087C] or PDC1 [YLR044C] or PDC5 [YLR134W] | -
r_0064No1: 3-methyl-2-oxopentanoate decarboxylase (No1) | pmet_r_0064 + 0.001462 prot_Q07471 → 2-methylbutanal + CO2 | cytoplasm | - | THI3 [YDL080C] | -
arm_r_0166: aldehyde dehydrogenase (2-methylbutanol, NAD) (arm) | 2-methylbutanal + H+ + NADH → pmet_r_0166 | cytoplasm | - | ADH5 [YBR145W] or SFA1 [YDL168W] or ADH1 [YOL086C] | -
r_0166No1: aldehyde dehydrogenase (2-methylbutanol, NAD) (No1) | pmet_r_0166 + 3.1281e-05 prot_P38113 → 2-methylbutanol + NAD | cytoplasm | - | ADH5 [YBR145W] | -
r_0166No2: aldehyde dehydrogenase (2-methylbutanol, NAD) (No2) | pmet_r_0166 + 8.0515e-06 prot_P32771 → 2-methylbutanol + NAD | cytoplasm | - | SFA1 [YDL168W] | -
r_0166No3: aldehyde dehydrogenase (2-methylbutanol, NAD) (No3) | pmet_r_0166 + 3.0864e-07 prot_P00330 → 2-methylbutanol + NAD | cytoplasm | - | ADH1 [YOL086C] | -
arm_r_0168: aldehyde dehydrogenase (2-methylbutanol, NADP) (arm) | 2-methylbutanal + H+ + NADPH → pmet_r_0168 | cytoplasm | - | ADH7 [YCR105W] or YPR1 [YDR368W] or ADH6 [YMR318C] | -
r_0168No1: aldehyde dehydrogenase (2-methylbutanol, NADP) (No1) | pmet_r_0168 + 4.2735e-05 prot_P25377 → 2-methylbutanol + NADP(+) | cytoplasm | - | ADH7 [YCR105W] | -
r_0939No1: prephenate dehydrogenase (NADP) (No1) | NADP(+) + prephenate + 1.0562e-05 prot_P20049 → 3-(4-hydroxyphenyl)pyruvate + CO2 + NADPH | cytoplasm | - | TYR1 [YBR166C] | -
r_1063No1: tyrosine transaminase (No1) | 3-(4-hydroxyphenyl)pyruvate + L-glutamate + 2.3148e-07 prot_P53090 → 2-oxoglutarate + L-tyrosine | cytoplasm | - | ARO8 [YGL202W] | -
r_0681No1: L-erythro-4-hydroxyglutamate:2-oxoglutarate aminotransferase (No1) | 2-oxoglutarate + erythro-4-hydroxy-L-glutamic acid + 8.6266e-07 prot_P23542 → 4-hydroxy-2-oxoglutarate + L-glutamate | cytoplasm | - | AAT2 [YLR027C] | -
r_0989No1: saccharopine dehydrogenase (NADP, L-glutamate forming) (No1) | H+ + L-allysine + L-glutamate + NADPH + 8.4748e-07 prot_P38999 → H2O + L-saccharopine + NADP(+) | cytoplasm | - | LYS9 [YNR050C] | -
r_0988No1: saccharopine dehydrogenase (NAD, L-lysine forming) (No1) | H2O + L-saccharopine + NAD + 1.4775e-05 prot_P38998 → 2-oxoglutarate + H+ + L-lysine + NADH | cytoplasm | - | LYS1 [YIR034C] | -
r_0699No1: leucine transaminase (No1) | 2-oxoglutarate + L-leucine + 3.0933e-07 prot_P47176 → 4-methyl-2-oxopentanoate + L-glutamate | cytoplasm | - | BAT2 [YJR148W] | -
r_0699_REVNo1: leucine transaminase (reversible) (No1) | 4-methyl-2-oxopentanoate + L-glutamate + 2.584e-07 prot_P47176 → 2-oxoglutarate + L-leucine | cytoplasm | - | BAT2 [YJR148W] | -
r_0819No1: ornithine transaminase (No1) | 2-oxoglutarate + ornithine + 2.8534e-06 prot_P07991 → L-glutamate + L-glutamic 5-semialdehyde | cytoplasm | - | CAR2 [YLR438W] | -
r_0216_REVNo1: aspartate transaminase (reversible) (No1) | L-glutamate + oxaloacetate + 4.8393e-07 prot_P23542 → 2-oxoglutarate + L-aspartate | cytoplasm | - | AAT2 [YLR027C] | -
r_0851No1: phenylalanine transaminase (No1) | 2-oxoglutarate + L-phenylalanine + 2.3148e-07 prot_P53090 → keto-phenylpyruvate + L-glutamate | cytoplasm | - | ARO8 [YGL202W] | -
r_2118No1: tryptophan transaminase (No1) | keto-phenylpyruvate + L-tryptophan + 7.9365e-07 prot_P38840 → indole-3-pyruvate + L-phenylalanine | cytoplasm | - | ARO9 [YHR137W] | -
arm_r_0567: indole-3-pyruvate decarboxylase (arm) | H+ + indole-3-pyruvate → pmet_r_0567 | cytoplasm | - | PDC6 [YGR087C] or PDC1 [YLR044C] or PDC5 [YLR134W] | -
r_0567No1: indole-3-pyruvate decarboxylase (No1) | 4.4803e-06 prot_P26263 + pmet_r_0567 → CO2 + indol-3-ylacetaldehyde | cytoplasm | - | PDC6 [YGR087C] | -
arm_r_0186: aldehyde dehydrogenase (tryptophol, NAD) (arm) | H+ + indol-3-ylacetaldehyde + NADH → pmet_r_0186 | cytoplasm | - | ADH5 [YBR145W] or SFA1 [YDL168W] or ADH1 [YOL086C] | -
r_0186No1: aldehyde dehydrogenase (tryptophol, NAD) (No1) | 3.1281e-05 prot_P38113 + pmet_r_0186 → NAD + tryptophol | cytoplasm | - | ADH5 [YBR145W] | -
r_0186No2: aldehyde dehydrogenase (tryptophol, NAD) (No2) | 8.0515e-06 prot_P32771 + pmet_r_0186 → NAD + tryptophol | cytoplasm | - | SFA1 [YDL168W] | -
r_0186No3: aldehyde dehydrogenase (tryptophol, NAD) (No3) | 3.0864e-07 prot_P00330 + pmet_r_0186 → NAD + tryptophol | cytoplasm | - | ADH1 [YOL086C] | -
r_0567No2: indole-3-pyruvate decarboxylase (No2) | 1.91571e-06 prot_P06169 + pmet_r_0567 → CO2 + indol-3-ylacetaldehyde | cytoplasm | - | PDC1 [YLR044C] | -
r_0567No3: indole-3-pyruvate decarboxylase (No3) | 4.4803e-06 prot_P16467 + pmet_r_0567 → CO2 + indol-3-ylacetaldehyde | cytoplasm | - | PDC5 [YLR134W] | -
r_2117No1: phenylalanine transaminase (No1) | L-phenylalanine + pyruvate + 2.3148e-07 prot_P38840 → keto-phenylpyruvate + L-alanine | cytoplasm | - | ARO9 [YHR137W] | -
r_0851_REVNo1: phenylalanine transaminase (reversible) (No1) | keto-phenylpyruvate + L-glutamate + 2.3148e-07 prot_P53090 → 2-oxoglutarate + L-phenylalanine | cytoplasm | - | ARO8 [YGL202W] | -
r_1056No1: tryptophan transaminase (No1) | 2-oxoglutarate + L-tryptophan + 7.9365e-07 prot_P53090 → indole-3-pyruvate + L-glutamate | cytoplasm | - | ARO8 [YGL202W] | -
r_0663_REVNo1: isoleucine transaminase (reversible) (No1) | (S)-3-methyl-2-oxopentanoate + L-glutamate + 2.584e-07 prot_P47176 → 2-oxoglutarate + L-isoleucine | cytoplasm | - | BAT2 [YJR148W] | -
r_1087No1: valine transaminase (No1) | 2-oxoglutarate + L-valine + 2.2474e-07 prot_P47176 → 3-methyl-2-oxobutanoate + L-glutamate | cytoplasm | - | BAT2 [YJR148W] | -
arm_r_0062: 3-methyl-2-oxobutanoate decarboxylase (arm) | 3-methyl-2-oxobutanoate + H+ → pmet_r_0062 | cytoplasm | - | PDC6 [YGR087C] or PDC1 [YLR044C] or PDC5 [YLR134W] | -
r_0062No1: 3-methyl-2-oxobutanoate decarboxylase (No1) | pmet_r_0062 + 4.4803e-06 prot_P26263 → CO2 + isobutyraldehyde | cytoplasm | - | PDC6 [YGR087C] | -
arm_r_0182: aldehyde dehydrogenase (isobutyl alcohol, NAD) (arm) | H+ + isobutyraldehyde + NADH → pmet_r_0182 | cytoplasm | - | ADH5 [YBR145W] or SFA1 [YDL168W] or ADH1 [YOL086C] | -
r_0182No1: aldehyde dehydrogenase (isobutyl alcohol, NAD) (No1) | 3.1281e-05 prot_P38113 + pmet_r_0182 → isobutanol + NAD | cytoplasm | - | ADH5 [YBR145W] | -
r_0182No2: aldehyde dehydrogenase (isobutyl alcohol, NAD) (No2) | 8.0515e-06 prot_P32771 + pmet_r_0182 → isobutanol + NAD | cytoplasm | - | SFA1 [YDL168W] | -
r_0182No3: aldehyde dehydrogenase (isobutyl alcohol, NAD) (No3) | 3.0864e-07 prot_P00330 + pmet_r_0182 → isobutanol + NAD | cytoplasm | - | ADH1 [YOL086C] | -
arm_r_0184: aldehyde dehydrogenase (isobutyl alcohol, NADP) (arm) | H+ + isobutyraldehyde + NADPH → pmet_r_0184 | cytoplasm | - | ADH7 [YCR105W] or ADH6 [YMR318C] | -
r_0184No1: aldehyde dehydrogenase (isobutyl alcohol, NADP) (No1) | 4.2735e-05 prot_P25377 + pmet_r_0184 → isobutanol + NADP(+) | cytoplasm | - | ADH7 [YCR105W] | -
r_0184No2: aldehyde dehydrogenase (isobutyl alcohol, NADP) (No2) | 3.0864e-07 prot_Q04894 + pmet_r_0184 → isobutanol + NADP(+) | cytoplasm | - | ADH6 [YMR318C] | -
r_0062No2: 3-methyl-2-oxobutanoate decarboxylase (No2) | pmet_r_0062 + 4.4803e-06 prot_P06169 → CO2 + isobutyraldehyde | cytoplasm | - | PDC1 [YLR044C] | -
r_0062No3: 3-methyl-2-oxobutanoate decarboxylase (No3) | pmet_r_0062 + 4.4803e-06 prot_P16467 → CO2 + isobutyraldehyde | cytoplasm | - | PDC5 [YLR134W] | -
r_1087_REVNo1: valine transaminase (reversible) (No1) | 3-methyl-2-oxobutanoate + L-glutamate + 2.584e-07 prot_P47176 → 2-oxoglutarate + L-valine | cytoplasm | - | BAT2 [YJR148W] | -
arm_r_0018_REV: 2-aminoadipate transaminase (reversible) (arm) | 2-oxoglutarate + L-2-aminoadipate → pmet_r_0018_REV | cytoplasm | - | YER152C or ARO8 [YGL202W] or BNA3 [YJL060W] | -
r_0018_REVNo1: 2-aminoadipate transaminase (reversible) (No1) | 9.992e-07 prot_P10356 + pmet_r_0018_REV → 2-oxoadipic acid + L-glutamate | cytoplasm | - | YER152C | -
r_0018_REVNo2: 2-aminoadipate transaminase (reversible) (No2) | 9.992e-07 prot_P53090 + pmet_r_0018_REV → 2-oxoadipic acid + L-glutamate | cytoplasm | - | ARO8 [YGL202W] | -
r_0018_REVNo3: 2-aminoadipate transaminase (reversible) (No3) | 3.6216e-05 prot_P47039 + pmet_r_0018_REV → 2-oxoadipic acid + L-glutamate | cytoplasm | - | BNA3 [YJL060W] | -
r_0659_REVNo1: isocitrate dehydrogenase (NADP) (reversible) (No1) | 2-oxoglutarate + CO2 + NADPH + 3.858e-06 prot_P41939 → isocitrate + NADP(+) | cytoplasm | - | IDP2 [YLR174W] | -
r_0662No1: isocitrate lyase (No1) | isocitrate + 2.1044e-05 prot_P28240 → glyoxylate + succinate | cytoplasm | - | ICL1 [YER065C] | -
r_0156No1: alanine glyoxylate aminotransferase (No1) | glyoxylate + L-alanine + 2.1204e-06 prot_P43567 → L-glycine + pyruvate | cytoplasm | - | AGX1 [YFL030W] | -
r_0914No1: phosphoribosylglycinamidine synthetase (No1) | 5-phosphoribosylamine + ATP + L-glycine + 3.9683e-05 prot_P07244 → 5-phospho-ribosyl-glycineamide + ADP + H+ + phosphate | cytoplasm | - | ADE57 [YGL234W] | -
r_0499No1: glycinamide ribotide transformylase (No1) | 10-formyl-THF + 5-phospho-ribosyl-glycineamide + 3.7037e-05 prot_P04161 → 5'-phosphoribosyl-N-formylglycineamide + H+ + THF | cytoplasm | - | ADE8 [YDR408C] | -
r_0079No1: 5'-phosphoribosylformyl glycinamidine synthetase (No1) | 5'-phosphoribosyl-N-formylglycineamide + ATP + H2O + L-glutamine + 5.48158e-05 prot_P38972 → 5'-phosphoribosyl-N-formylglycineamidine + ADP + H+ + L-glutamate + phosphate | cytoplasm | - | ADE6 [YGR061C] | -
r_0855No1: phopshoribosylaminoimidazole synthetase (No1) | 5'-phosphoribosyl-N-formylglycineamidine + ATP + 3.9683e-05 prot_P07244 → 5'-phosphoribosyl-5-aminoimidazole + ADP + 2 H+ + phosphate | cytoplasm | - | ADE57 [YGL234W] | -
r_0911No1: phosphoribosylaminoimidazole-carboxylase (No1) | 5'-phosphoribosyl-5-aminoimidazole + ATP + CO2 + H2O + 6.9444e-06 prot_P21264 → ADP + H+ + phosphate + phosphoribosyl-carboxy-aminoimidazole | cytoplasm | - | ADE2 [YOR128C] | -
r_0908No1: phosphoribosyl amino imidazolesuccinocarbozamide synthetase (No1) | ATP + L-aspartate + phosphoribosyl-carboxy-aminoimidazole + 3.5879e-06 prot_P27616 → 5'-phosphoribosyl-4-(N-succinocarboxamide)-5-aminoimidazole + ADP + H+ + phosphate | cytoplasm | - | ADE1 [YAR015W] | -
r_0151No1: adenylosuccinate lyase (AICAR) (No1) | 5'-phosphoribosyl-4-(N-succinocarboxamide)-5-aminoimidazole + 3.7037e-05 prot_Q05911 → AICAR + fumarate | cytoplasm | - | ADE13 [YLR359W] | -
arm_r_0912: phosphoribosylaminoimidazolecarboxamide formyltransferase (arm) | 10-formyl-THF + AICAR → pmet_r_0912 | cytoplasm | - | ADE16 [YLR028C] or ADE17 [YMR120C] | -
r_0912No1: phosphoribosylaminoimidazolecarboxamide formyltransferase (No1) | 3.23e-05 prot_P54113 + pmet_r_0912 → phosphoribosyl-formamido-carboxamide + THF | cytoplasm | - | ADE16 [YLR028C] | -
arm_r_0570: inosine monophosphate cyclohydrolase (arm) | phosphoribosyl-formamido-carboxamide → pmet_r_0570 | cytoplasm | - | ADE16 [YLR028C] or ADE17 [YMR120C] | -
r_0570No1: inosine monophosphate cyclohydrolase (No1) | pmet_r_0570 + 3.23e-05 prot_P54113 → H2O + IMP | cytoplasm | - | ADE16 [YLR028C] | -
arm_r_0565: IMP dehydrogenase (arm) | H2O + IMP + NAD → pmet_r_0565 | cytoplasm | - | IMD2 [YHR216W] or IMD3 [YLR432W] or IMD4 [YML056C] | -
r_0565No1: IMP dehydrogenase (No1) | pmet_r_0565 + 0.00011292 prot_P38697 → H+ + NADH + xanthosine-5-phosphate | cytoplasm | - | IMD2 [YHR216W] | -
r_0565No2: IMP dehydrogenase (No2) | pmet_r_0565 + 0.00011292 prot_P50095 → H+ + NADH + xanthosine-5-phosphate | cytoplasm | - | IMD3 [YLR432W] | -
r_0565No3: IMP dehydrogenase (No3) | pmet_r_0565 + 0.00011292 prot_P50094 → H+ + NADH + xanthosine-5-phosphate | cytoplasm | - | IMD4 [YML056C] | -
arm_r_0570_REV: inosine monophosphate cyclohydrolase (reversible) (arm) | H2O + IMP → pmet_r_0570_REV | cytoplasm | - | ADE16 [YLR028C] or ADE17 [YMR120C] | -
r_0570_REVNo1: inosine monophosphate cyclohydrolase (reversible) (No1) | 3.23e-05 prot_P54113 + pmet_r_0570_REV → phosphoribosyl-formamido-carboxamide | cytoplasm | - | ADE16 [YLR028C] | -
arm_r_0912_REV: phosphoribosylaminoimidazolecarboxamide formyltransferase (reversible) (arm) | phosphoribosyl-formamido-carboxamide + THF → pmet_r_0912_REV | cytoplasm | - | ADE16 [YLR028C] or ADE17 [YMR120C] | -
r_0912_REVNo1: phosphoribosylaminoimidazolecarboxamide formyltransferase (reversible) (No1) | 3.23e-05 prot_P54113 + pmet_r_0912_REV → 10-formyl-THF + AICAR | cytoplasm | - | ADE16 [YLR028C] | -
r_0912_REVNo2: phosphoribosylaminoimidazolecarboxamide formyltransferase (reversible) (No2) | 3.23e-05 prot_P38009 + pmet_r_0912_REV → 10-formyl-THF + AICAR | cytoplasm | - | ADE17 [YMR120C] | -
r_0570_REVNo2: inosine monophosphate cyclohydrolase (reversible) (No2) | 3.23e-05 prot_P38009 + pmet_r_0570_REV → phosphoribosyl-formamido-carboxamide | cytoplasm | - | ADE17 [YMR120C] | -
r_0570No2: inosine monophosphate cyclohydrolase (No2) | pmet_r_0570 + 3.23e-05 prot_P38009 → H2O + IMP | cytoplasm | - | ADE17 [YMR120C] | -
r_0502No1: glycine hydroxymethyltransferase (No1) | L-serine + THF + 1.8519e-05 prot_P37291 → 5,10-methylenetetrahydrofolate + H2O + L-glycine | cytoplasm | - | SHM2 [YLR058C] | -
r_0502_REVNo1: glycine hydroxymethyltransferase (reversible) (No1) | 5,10-methylenetetrahydrofolate + H2O + L-glycine + 1.7581e-05 prot_P37291 → L-serine + THF | cytoplasm | - | SHM2 [YLR058C] | -
r_0689No1: L-serine deaminase (No1) | L-serine + 6.9444e-05 prot_P25379 → ammonium + pyruvate | cytoplasm | - | CHA1 [YCL064C] | -
arm_r_0959: pyruvate decarboxylase (arm) | H+ + pyruvate → pmet_r_0959 | cytoplasm | - | PDC6 [YGR087C] or PDC1 [YLR044C] or PDC5 [YLR134W] | -
r_0959No1: pyruvate decarboxylase (No1) | 4.4803e-06 prot_P26263 + pmet_r_0959 → acetaldehyde + CO2 | cytoplasm | - | PDC6 [YGR087C] | -
arm_r_0095: acetaldehyde condensation (arm) | 2 acetaldehyde → pmet_r_0095 | cytoplasm | - | PDC6 [YGR087C] or PDC1 [YLR044C] or PDC5 [YLR134W] | -
r_0095No1: acetaldehyde condensation (No1) | 4.4803e-06 prot_P26263 + pmet_r_0095 → (R)-acetoin | cytoplasm | - | PDC6 [YGR087C] | -
r_0095No2: acetaldehyde condensation (No2) | 4.4803e-06 prot_P06169 + pmet_r_0095 → (R)-acetoin | cytoplasm | - | PDC1 [YLR044C] | -
r_0095No3: acetaldehyde condensation (No3) | 4.4803e-06 prot_P16467 + pmet_r_0095 → (R)-acetoin | cytoplasm | - | PDC5 [YLR134W] | -
arm_r_0960: pyruvate decarboxylase (acetoin-forming) (arm) | acetaldehyde + H+ + pyruvate → pmet_r_0960 | cytoplasm | - | PDC6 [YGR087C] or PDC1 [YLR044C] or PDC5 [YLR134W] | -
r_0960No1: pyruvate decarboxylase (acetoin-forming) (No1) | 4.4803e-06 prot_P26263 + pmet_r_0960 → (R)-acetoin + CO2 | cytoplasm | - | PDC6 [YGR087C] | -
r_0960No2: pyruvate decarboxylase (acetoin-forming) (No2) | 1.91571e-06 prot_P06169 + pmet_r_0960 → (R)-acetoin + CO2 | cytoplasm | - | PDC1 [YLR044C] | -
r_0960No3: pyruvate decarboxylase (acetoin-forming) (No3) | 4.4803e-06 prot_P16467 + pmet_r_0960 → (R)-acetoin + CO2 | cytoplasm | - | PDC5 [YLR134W] | -
arm_r_2115: alcohol dehydrogenase, (acetaldehyde to ethanol) (arm) | acetaldehyde + H+ + NADH → pmet_r_2115 | cytoplasm | - | ADH5 [YBR145W] or ADH1 [YOL086C] | -
r_2115No1: alcohol dehydrogenase, (acetaldehyde to ethanol) (No1) | 9.8155e-07 prot_P38113 + pmet_r_2115 → ethanol + NAD | cytoplasm | - | ADH5 [YBR145W] | -
r_0163No1: alcohol dehydrogenase (ethanol to acetaldehyde) (No1) | ethanol + NAD + 1.9425e-06 prot_P00331 → acetaldehyde + H+ + NADH | cytoplasm | - | ADH2 [YMR303C] | -
arm_r_2116: acetaldehyde dehydrogenase (arm) | acetaldehyde + H2O + NAD → pmet_r_2116 | cytoplasm | - | HFD1 [YMR110C] or ALD2 [YMR170C] or ALD5 [YER073W] or ALD4 [YOR374W] | -
r_2116No1: acetaldehyde dehydrogenase (No1) | 1.41e-05 prot_Q04458 + pmet_r_2116 → acetate + H+ + NADH | cytoplasm | - | HFD1 [YMR110C] | -
r_2116No2: acetaldehyde dehydrogenase (No2) | 8.7627e-06 prot_P47771 + pmet_r_2116 → acetate + H+ + NADH | cytoplasm | - | ALD2 [YMR170C] | -
r_2116No3: acetaldehyde dehydrogenase (No3) | 7.7375e-06 prot_P40047 + pmet_r_2116 → acetate + H+ + NADH | cytoplasm | - | ALD5 [YER073W] | -
r_2116No4: acetaldehyde dehydrogenase (No4) | 7.7375e-06 prot_P46367 + pmet_r_2116 → acetate + H+ + NADH | cytoplasm | - | ALD4 [YOR374W] | -
r_2115No2: alcohol dehydrogenase, (acetaldehyde to ethanol) (No2) | 3.0864e-07 prot_P00330 + pmet_r_2115 → ethanol + NAD | cytoplasm | - | ADH1 [YOL086C] | -
r_0959No2: pyruvate decarboxylase (No2) | 1.91571e-06 prot_P06169 + pmet_r_0959 → acetaldehyde + CO2 | cytoplasm | - | PDC1 [YLR044C] | -
r_0959No3: pyruvate decarboxylase (No3) | 4.4803e-06 prot_P16467 + pmet_r_0959 → acetaldehyde + CO2 | cytoplasm | - | PDC5 [YLR134W] | -
r_2119_REVNo1: tyrosine transaminase (reversible) (No1) | L-tyrosine + pyruvate + 5.5556e-07 prot_P38840 → 3-(4-hydroxyphenyl)pyruvate + L-alanine | cytoplasm | - | ARO9 [YHR137W] | -
r_2119No1: tyrosine transaminase (No1) | 3-(4-hydroxyphenyl)pyruvate + L-alanine + 1.8038e-07 prot_P38840 → L-tyrosine + pyruvate | cytoplasm | - | ARO9 [YHR137W] | -
r_1063_REVNo1: tyrosine transaminase (reversible) (No1) | 2-oxoglutarate + L-tyrosine + 5.5556e-07 prot_P53090 → 3-(4-hydroxyphenyl)pyruvate + L-glutamate | cytoplasm | - | ARO8 [YGL202W] | -
r_2117_REVNo1: phenylalanine transaminase (reversible) (No1) | keto-phenylpyruvate + L-alanine + 1.8038e-07 prot_P38840 → L-phenylalanine + pyruvate | cytoplasm | - | ARO9 [YHR137W] | -
r_0912No2: phosphoribosylaminoimidazolecarboxamide formyltransferase (No2) | 3.23e-05 prot_P38009 + pmet_r_0912 → phosphoribosyl-formamido-carboxamide + THF | cytoplasm | - | ADE17 [YMR120C] | -
r_0452No1: fumarase, cytoplasmic (No1) | fumarate + H2O + 2.6838e-07 prot_P08417 → (S)-malate | cytoplasm | - | FUM1 [YPL262W] | -
r_0714No1: malate dehydrogenase, cytoplasmic (No1) | (S)-malate + NAD + 1.5432e-05 prot_P22133 → H+ + NADH + oxaloacetate | cytoplasm | - | MDH2 [YOL126C] | -
r_0884No1: phosphoenolpyruvate carboxykinase (No1) | ATP + oxaloacetate + 4.4803e-06 prot_P10963 → ADP + CO2 + phosphoenolpyruvate | cytoplasm | - | PCK1 [YKR097W] | -
r_0065No1: 3-phosphoshikimate 1-carboxyvinyltransferase (No1) | 3-phosphoshikimic acid + phosphoenolpyruvate + 8.2672e-06 prot_P08566 → 5-O-(1-carboxyvinyl)-3-phosphoshikimic acid + phosphate | cytoplasm | - | ARO1 [YDR127W] | -
r_0279No1: chorismate synthase (No1) | 5-O-(1-carboxyvinyl)-3-phosphoshikimic acid + 0.00031928 prot_P28777 → chorismate + phosphate | cytoplasm | - | ARO2 [YGL148W] | -
r_0203No1: anthranilate synthase (No1) | chorismate + L-glutamine + 0.00047893 prot_P00899 + 0.00047893 prot_P00937 → anthranilate + H+ + L-glutamate + pyruvate | cytoplasm | - | TRP2 [YER090W] and TRP3 [YKL211C] | -
r_0278No1: chorismate mutase (No1) | chorismate + 7.6947e-07 prot_P32178 → prephenate | cytoplasm | - | ARO7 [YPR060C] | -
r_0938No1: prephenate dehydratase (No1) | H+ + prephenate + 1.4378e-07 prot_P32452 → CO2 + H2O + keto-phenylpyruvate | cytoplasm | - | PHA2 [YNL316C] | -
arm_r_0962: pyruvate kinase (arm) | ADP + H+ + phosphoenolpyruvate → pmet_r_0962 | cytoplasm | - | CDC19 [YAL038W] or PYK2 [YOR347C] | -
r_0962No1: pyruvate kinase (No1) | pmet_r_0962 + 1.1973e-06 prot_P00549 → ATP + pyruvate | cytoplasm | - | CDC19 [YAL038W] | -
r_0962No2: pyruvate kinase (No2) | pmet_r_0962 + 1.1973e-06 prot_P52489 → ATP + pyruvate | cytoplasm | - | PYK2 [YOR347C] | -
arm_r_0366_REV: enolase (reversible) (arm) | H2O + phosphoenolpyruvate → pmet_r_0366_REV | cytoplasm | - | ERR2 [YPL281C] or ENO1 [YGR254W] or ENO2 [YHR174W] or ERR3 [YMR323W] or ERR1 [YOR393W] | -
r_0366_REVNo1: enolase (reversible) (No1) | 8.1531e-06 prot_P0CX11 + pmet_r_0366_REV → 2-phospho-D-glyceric acid | cytoplasm | - | ERR2 [YPL281C] | -
arm_r_0893_REV: phosphoglycerate mutase (reversible) (arm) | 2-phospho-D-glyceric acid → pmet_r_0893_REV | cytoplasm | - | YOR283W or GPM1 [YKL152C] | -
r_0893_REVNo1: phosphoglycerate mutase (reversible) (No1) | 3.3347e-07 prot_Q12040 + pmet_r_0893_REV → 3-phosphonato-D-glycerate(3-) | cytoplasm | - | YOR283W | -
r_0892_REVNo1: phosphoglycerate kinase (reversible) (No1) | 3-phosphonato-D-glycerate(3-) + ATP + 5.1757e-07 prot_P00560 → 1,3-bisphospho-D-glycerate + ADP | cytoplasm | - | PGK1 [YCR012W] | -
arm_r_0486_REV: glyceraldehyde-3-phosphate dehydrogenase (reversible) (arm) | 1,3-bisphospho-D-glycerate + H+ + NADH → pmet_r_0486_REV | cytoplasm | - | TDH3 [YGR192C] or TDH1 [YJL052W] or TDH2 [YJR009C] | -
r_0486_REVNo1: glyceraldehyde-3-phosphate dehydrogenase (reversible) (No1) | 3.0525e-05 prot_P00359 + pmet_r_0486_REV → glyceraldehyde 3-phosphate + NAD + phosphate | cytoplasm | - | TDH3 [YGR192C] | -
arm_r_1048: transaldolase (arm) | glyceraldehyde 3-phosphate + sedoheptulose 7-phosphate → pmet_r_1048 | cytoplasm | - | NQM1 [YGR043C] or TAL1 [YLR354C] | -
r_1048No1: transaldolase (No1) | pmet_r_1048 + 2.1368e-05 prot_P53228 → D-erythrose 4-phosphate + D-fructose 6-phosphate | cytoplasm | - | NQM1 [YGR043C] | -
arm_r_1050: transketolase 2 (arm) | D-erythrose 4-phosphate + D-xylulose 5-phosphate → pmet_r_1050 | cytoplasm | - | TKL2 [YBR117C] or TKL1 [YPR074C] | -
r_1050No1: transketolase 2 (No1) | 4.0258e-06 prot_P33315 + pmet_r_1050 → D-fructose 6-phosphate + glyceraldehyde 3-phosphate | cytoplasm | - | TKL2 [YBR117C] | -
arm_r_0886: phosphofructokinase (arm) | ATP + D-fructose 6-phosphate → pmet_r_0886 | cytoplasm | - | PFK2 [YMR205C] or (PFK1 [YGR240C] and PFK2 [YMR205C]) | -
r_0886No1: phosphofructokinase (No1) | pmet_r_0886 + 7.7809e-07 prot_P16862 → ADP + D-fructose 1,6-bisphosphate + H+ | cytoplasm | - | PFK2 [YMR205C] | -
r_0449No1: fructose-bisphosphatase (No1) | D-fructose 1,6-bisphosphate + H2O + 3.9853e-06 prot_P09201 → D-fructose 6-phosphate + phosphate | cytoplasm | - | FBP1 [YLR377C] | -
r_0467_REVNo1: glucose-6-phosphate isomerase (reversible) (No1) | D-fructose 6-phosphate + 4.0552e-07 prot_P12709 → D-glucose 6-phosphate | cytoplasm | - | PGI1 [YBR196C] | -
r_0467No1: glucose-6-phosphate isomerase (No1) | D-glucose 6-phosphate + 4.0552e-07 prot_P12709 → D-fructose 6-phosphate | cytoplasm | - | PGI1 [YBR196C] | -
r_0723_REVNo1: mannose-6-phosphate isomerase (reversible) (No1) | D-fructose 6-phosphate + 1.9701e-06 prot_P29952 → D-mannose 6-phosphate | cytoplasm | - | PMI40 [YER003C] | -
r_0723No1: mannose-6-phosphate isomerase (No1) | D-mannose 6-phosphate + 1.3889e-05 prot_P29952 → D-fructose 6-phosphate | cytoplasm | - | PMI40 [YER003C] | -
arm_r_1048_REV: transaldolase (reversible) (arm) | D-erythrose 4-phosphate + D-fructose 6-phosphate → pmet_r_1048_REV | cytoplasm | - | NQM1 [YGR043C] or TAL1 [YLR354C] | -
r_1048_REVNo1: transaldolase (reversible) (No1) | 1.213e-05 prot_P53228 + pmet_r_1048_REV → glyceraldehyde 3-phosphate + sedoheptulose 7-phosphate | cytoplasm | - | NQM1 [YGR043C] | -
r_0450_REVNo1: fructose-bisphosphate aldolase (reversible) (No1) | dihydroxyacetone phosphate + glyceraldehyde 3-phosphate + 8.547e-06 prot_P14540 → D-fructose 1,6-bisphosphate | cytoplasm | - | FBA1 [YKL060C] | -
r_0450No1: fructose-bisphosphate aldolase (No1) | D-fructose 1,6-bisphosphate + 8.547e-06 prot_P14540 → dihydroxyacetone phosphate + glyceraldehyde 3-phosphate | cytoplasm | - | FBA1 [YKL060C] | -
arm_r_0491: glycerol-3-phosphate dehydrogenase (NAD) (arm) | dihydroxyacetone phosphate + H+ + NADH → pmet_r_0491 | cytoplasm | - | GPD1 [YDL022W] or GPD2 [YOL059W] | -
r_0491No1: glycerol-3-phosphate dehydrogenase (NAD) (No1) | pmet_r_0491 + 2.4582e-06 prot_Q00055 → glycerol 3-phosphate + NAD | cytoplasm | - | GPD1 [YDL022W] | -
r_0491No2: glycerol-3-phosphate dehydrogenase (NAD) (No2) | pmet_r_0491 + 2.4582e-06 prot_P41911 → glycerol 3-phosphate + NAD | cytoplasm | - | GPD2 [YOL059W] | -
r_1054No1: triose-phosphate isomerase (No1) | dihydroxyacetone phosphate + 3.2067e-08 prot_P00942 → glyceraldehyde 3-phosphate | cytoplasm | - | TPI1 [YDR050C] | -
arm_r_1049_REV: transketolase 1 (reversible) (arm) | glyceraldehyde 3-phosphate + sedoheptulose 7-phosphate → pmet_r_1049_REV | cytoplasm | - | TKL2 [YBR117C] or TKL1 [YPR074C] | -
r_1049_REVNo1: transketolase 1 (reversible) (No1) | 4.0258e-06 prot_P33315 + pmet_r_1049_REV → D-xylulose 5-phosphate + ribose-5-phosphate | cytoplasm | - | TKL2 [YBR117C] | -